Exchange in an organism or community that the file does not name
Subsystem of iEcolC_1368 (pascalaldo/bigg_models_data), a genome-scale metabolic model of an organism or community that the file does not name. It holds 54 reactions and 6 genes.

1. O-acetyl-L-serine sulfhydrylase (SLCYSS), EC 2.5.1.47
   O-Acetyl-L-serine + Thiosulfate => S-Sulfo-L-cysteine + Acetate  (cytosol)
   Genes: EcolC_1258

2. glutathione peroxidase (GSHPO)
   2 Reduced glutathione + Hydrogen peroxide => 2 H2O + Oxidized glutathione  (cytosol)
   Genes: EcolC_1921

3. 2-hydroxyhepta-2,4-diene-1,7-dioate isomerase (HHDDI)
   2-Hydroxyhepta-2-4-dienedioate <=> 2-Oxohept-3-ene-1,7-dioate  (cytosol)
   Genes: EcolC_3702

4. agmatine/putrescine antiporter (periplasm) (AGMPTRCtpp)
   Agmatine [periplasm] + Putrescine [cytosol] <=> Agmatine [cytosol] + Putrescine [periplasm]
   Genes: EcolC_3070

5. diguanylate cyclase (DGUNC)
   2 GTP => cdigmp + 2 Diphosphate  (cytosol)
   Genes: EcolC_2143 or EcolC_2144

6. fe[e] Exchange (EX_fe(e))
   Iron => fe_e  (extracellular space)

Boundary reactions, extracellular space, leaves the system: Ferrioxamine-B-fe; 4-Hydroxyphenylacetate; 4-Aminobenzoate; cis-Aconitate; Ferrioxamine-B; tricarballylate; Trithionate; 4-Hydroxy-L-threonine; Ferrioxamine-E-fe; Ferrioxamine-E; 2-3-dihydroxybenzoylserine trimer; Tetrathionate; Salmochelin-S4; Oxaloacetate; Salmochelin-S2-Fe-III; L-Cystine; 2-3-dihydroxybenzoylserine trimer-Fe-III; 2-Deoxy-D-ribose; Salmochelin-S4-Fe-III; D-Glycerate-2-phosphate; Formamide; Membrane LPS mixture; Salmochelin-SX; 2-Aminoethylphosphonate; Isocitrate; Phosphoenolpyruvate; O-antigen-x20-core-oligosaccharide-lipid-A; residual-atoms-of-reaction-DMBZIDSYN; Undecaprenyl diphosphate galactose-rhamnose-mannose-abequose-acetyl; Salmochelin-S2; N-Ribosylnicotinamide; Aminoimidazole-riboside; 1-deoxy-D-xylulose; 3-Phospho-D-glycerate; Ferrioxamine-G-fe; Undecaprenyl diphosphate galactose-rhamnose-mannose-abequose; D-Tagatose; L-gulonate; Ferrioxamine-G; Diacetyl; cellobiose; (R,R)-2,3-Butanediol; Ribitol; Benzoate; 1,3-Propanediol; D-Arabitol; KO-KDO-LIPID A.

Boundary reactions, extracellular space, closed by default: Chitobiose.